ethylene biosynthesis III (microbes) in an organism or community that the file does not name
Subsystem of L_lactis_NZ9000 (DriesClose/Validation-PaRMMoSaHN), a genome-scale metabolic model of an organism or community that the file does not name. It holds 3 reactions and 2 genes.

1. Fe2+:NAD+ oxidoreductase (rxn00068_c0), EC 1.16.1.7
   NADH + 2 fe3 -> H+ + NAD + 2 Fe2+  (cytosol)

2. Superoxide:superoxide oxidoreductase (rxn00206_c0), EC 1.15.1.1
   2 H+ + 2 O2- -> O2 + H2O2  (cytosol)
   Genes: KDHFCO_02240

3. L-methionine:2-oxo-acid aminotransferase (rxn14382_c0), EC 2.6.1.88
   L-Methionine + 2-Oxo acid <-> H+ + 4-methylthio 2-oxobutyrate + L-Amino acid  (cytosol)
   Genes: KDHFCO_00365